Glycine, serine and threonine metabolism in Lactobacillus acidophilus
Subsystem of Lactobacillus acidophilus strain MN-BM-F01 (Tjmoutinho/Lactobacillus), a genome-scale metabolic model of Lactobacillus acidophilus. It holds 17 reactions and 21 genes.
The model file names no subsystems; reactions are grouped by the subsystem or pathway that their identifiers have in BiGG, VMH, KEGG or MetaCyc, so a group may be only a fragment of its pathway.

reaction | equation | compartment | EC | gene rule | PMID
rxn00337_c: ATP:L-aspartate 4-phosphotransferase | ATP + L-Aspartate ⇌ ADP + 4-Phospho-L-aspartate | cytosol | 2.7.2.4 | 1579__SBML_DOT!SBML_DOT__peg_._1034 or 1579__SBML_DOT!SBML_DOT__peg_._1285 | -
rxn01643_c: L-Aspartate-4-semialdehyde:NADP+ oxidoreductase (phosphorylating) | NADPH + H+ + 4-Phospho-L-aspartate → NADP + Phosphate + L-Aspartate4-semialdehyde | cytosol | 1.2.1.11 | 1579__SBML_DOT!SBML_DOT__peg_._1284 or 1579__SBML_DOT!SBML_DOT__peg_._1284 | -
rxn01301_c: L-Homoserine:NAD+ oxidoreductase | NAD + L-Homoserine ⇌ NADH + H+ + L-Aspartate4-semialdehyde | cytosol | 1.1.1.3 | 1579__SBML_DOT!SBML_DOT__peg_._1286 or 1579__SBML_DOT!SBML_DOT__peg_._1286 | -
rxn01302_c: L-Homoserine:NADP+ oxidoreductase | NADP + L-Homoserine ⇌ NADPH + H+ + L-Aspartate4-semialdehyde | cytosol | 1.1.1.3 | 1579__SBML_DOT!SBML_DOT__peg_._1286 or 1579__SBML_DOT!SBML_DOT__peg_._1286 | -
rxn01102_c: ATP:(R)-glycerate 3-phosphotransferase | ATP + Glycerate ⇌ ADP + H+ + 3-Phosphoglycerate | cytosol | 2.7.1.31 | 1579__SBML_DOT!SBML_DOT__peg_._977 or 1579__SBML_DOT!SBML_DOT__peg_._35 | -
rxn01101_c: 3-Phospho-D-glycerate:NAD+ 2-oxidoreductase | NAD + 3-Phosphoglycerate ⇌ NADH + H+ + 3-Phosphonooxypyruvate | cytosol | 1.1.1.95 | (1579__SBML_DOT!SBML_DOT__peg_._1080 or 1579__SBML_DOT!SBML_DOT__peg_._965) or 1579__SBML_DOT!SBML_DOT__peg_._966 | -
rxn02914_c: 3-Phosphoserine:2-oxoglutarate aminotransferase | 2-Oxoglutarate + phosphoserine ⇌ L-Glutamate + 3-Phosphonooxypyruvate | cytosol | 2.6.1.52 | 1579__SBML_DOT!SBML_DOT__peg_._967 or 1579__SBML_DOT!SBML_DOT__peg_._968 | -
rxn01013_c: D-Glycerate:NADP+ 2-oxidoreductase | NADP + Glycerate ⇌ NADPH + H+ + Hydroxypyruvate | cytosol | 1.1.1.79, 1.1.1.81 | 1579__SBML_DOT!SBML_DOT__peg_._777 or 1579__SBML_DOT!SBML_DOT__peg_._777 | -
rxn01011_c: D-Glycerate:NAD+ 2-oxidoreductase | NAD + Glycerate ⇌ NADH + H+ + Hydroxypyruvate | cytosol | 1.1.1.26, 1.1.1.29, 1.1.1.81 | 1579__SBML_DOT!SBML_DOT__peg_._777 or 1579__SBML_DOT!SBML_DOT__peg_._777 or 1579__SBML_DOT!SBML_DOT__peg_._777 | -
rxn01300_c: ATP:L-homoserine O-phosphotransferase | ATP + L-Homoserine ⇌ ADP + H+ + O-Phospho-L-homoserine | cytosol | 2.7.1.39 | 1579__SBML_DOT!SBML_DOT__peg_._1662 | -
rxn01069_c: O-phospho-L-homoserine phosphate-lyase (adding water;L-threonine-forming) | H2O + O-Phospho-L-homoserine → Phosphate + L-Threonine | cytosol | 4.2.3.1, 4.2.99.2 | 1579__SBML_DOT!SBML_DOT__peg_._1663 | -
rxn12191_c: rxn12191 | NADP + Choline ⇌ NADPH + H+ + Betaine aldehyde | cytosol | 1.1.1.-, 1.1.1.1 | 1579__SBML_DOT!SBML_DOT__peg_._1623 or 1579__SBML_DOT!SBML_DOT__peg_._874 or 1579__SBML_DOT!SBML_DOT__peg_._875 or 1579__SBML_DOT!SBML_DOT__peg_._876 | -
rxn10770_c: choline dehydrogenase | NAD + Choline ⇌ NADH + H+ + Betaine aldehyde | cytosol | 1.1.1.1 | 1579__SBML_DOT!SBML_DOT__peg_._1623 or 1579__SBML_DOT!SBML_DOT__peg_._874 or 1579__SBML_DOT!SBML_DOT__peg_._875 or 1579__SBML_DOT!SBML_DOT__peg_._876 | -
rxn05909_c: L-serine hydro-lyase (adding hydrogen sulfide, L-cysteine-forming) | L-Serine + H+ + H2S ⇌ H2O + L-Cysteine | cytosol | 4.2.1.22 | 1579__SBML_DOT!SBML_DOT__peg_._1263 | -
rxn06600_c: S-aminomethyldihydrolipoylprotein:(6S)-tetrahydrofolate aminomethyltransferase (ammonia-forming) | Tetrahydrofolate + S-Aminomethyldihydrolipoylprotein → NH3 + 5-10-Methylenetetrahydrofolate + Dihydrolipolprotein | cytosol | 2.1.2.10 | 1579__SBML_DOT!SBML_DOT__peg_._1371 | -
rxn00742_c: L-cystathionine cysteine-lyase (deaminating; 2-oxobutanoate-forming) | H2O + Cystathionine → NH3 + L-Cysteine + 2-Oxobutyrate | cytosol | 4.4.1.1 | 1579__SBML_DOT!SBML_DOT__peg_._1264 | -
rxn00270_c: S-Adenosyl-L-methionine:glycine N-methyltransferase | S-Adenosyl-homocysteine + H+ + Sarcosine → S-Adenosyl-L-methionine + Glycine | cytosol | 2.1.1.156, 2.1.1.162, 2.1.1.20 | - | -

Genes: 1579__SBML_DOT!SBML_DOT__peg_._1034, 1579__SBML_DOT!SBML_DOT__peg_._1285, 1579__SBML_DOT!SBML_DOT__peg_._977, 1579__SBML_DOT!SBML_DOT__peg_._35, 1579__SBML_DOT!SBML_DOT__peg_._1286, 1579__SBML_DOT!SBML_DOT__peg_._1284, 1579__SBML_DOT!SBML_DOT__peg_._777, 1579__SBML_DOT!SBML_DOT__peg_._1662, 1579__SBML_DOT!SBML_DOT__peg_._1623, 1579__SBML_DOT!SBML_DOT__peg_._874, 1579__SBML_DOT!SBML_DOT__peg_._875, 1579__SBML_DOT!SBML_DOT__peg_._876, 1579__SBML_DOT!SBML_DOT__peg_._1663, 1579__SBML_DOT!SBML_DOT__peg_._1263, 1579__SBML_DOT!SBML_DOT__peg_._1080, 1579__SBML_DOT!SBML_DOT__peg_._965, 1579__SBML_DOT!SBML_DOT__peg_._966, 1579__SBML_DOT!SBML_DOT__peg_._1371, 1579__SBML_DOT!SBML_DOT__peg_._1264, 1579__SBML_DOT!SBML_DOT__peg_._967, 1579__SBML_DOT!SBML_DOT__peg_._968